One subsystem of SRR9206426.asm1 (Gibbons-Lab/2021_microbiome_course_data), a genome-scale metabolic model of an organism or community that the file does not name: 23 reactions and 23 genes.
The model file names no subsystems; reactions are grouped by the subsystem or pathway that their identifiers have in BiGG, VMH, KEGG or MetaCyc, so a group may be only a fragment of its pathway.

- L-Alanine + (S)-Methylmalonate semialdehyde <=> L-3-Amino-isobutanoate + Pyruvate in the cytosol. L 3 aminoisobutyrate transaminase, encoded by k141_11_194.
- 2-Oxobutanoate + H+ + Pyruvate => (S)-2-Aceto-2-hydroxybutanoate + CO2 in the cytosol. 2-aceto-2-hydroxybutanoate synthase (EC 2.2.1.6), encoded by k141_10_7 or k141_18_53 or k141_49_487 or (k141_10_7 and k141_36_27) or (k141_18_53 and k141_36_27).
- (S)-2-Aceto-2-hydroxybutanoate + H+ + Nicotinamide adenine dinucleotide phosphate - reduced <=> (R)-2,3-Dihydroxy-3-methylpentanoate + Nicotinamide adenine dinucleotide phosphate in the cytosol. Ketol-acid reductoisomerase (2-Acetolactate) (EC 1.1.1.86), encoded by k141_18_50.
- (R)-2,3-Dihydroxy-3-methylpentanoate => (S)-3-Methyl-2-oxopentanoate + H2O in the cytosol. Dihydroxy-acid dehydratase (2,3-dihydroxy-3-methylpentanoate) (EC 4.2.1.9), encoded by k141_18_54.
- 2-Oxoglutarate + L-Isoleucine <=> (S)-3-Methyl-2-oxopentanoate + L-Glutamate in the cytosol. Isoleucine transaminase (EC 2.6.1.42), encoded by k141_8_52.
- 2-Oxoglutarate + L-Leucine <=> 4-Methyl-2-oxopentanoate + L-Glutamate in the cytosol. Leucine transaminase (EC 2.6.1.42, 2.6.1.6, 2.6.1.67), encoded by k141_8_52.
- 4-Methyl-2-oxopentanoate + L-Glutamate => 2-Oxoglutarate + L-Leucine in the cytosol. Leucine transaminase (irreversible) (EC 2.6.1.42, 2.6.1.6, 2.6.1.67), encoded by k141_8_86.
- 2-Oxoglutarate + L-Valine <=> 3-Methyl-2-oxobutanoate + L-Glutamate in the cytosol. Valine transaminase (EC 2.6.1.42, 2.6.1.6), encoded by k141_42_27 or k141_8_52.
- 3-Methyl-2-oxobutanoate + Acetyl-CoA + H2O => 3-Carboxy-3-hydroxy-4-methylpentanoate + Coenzyme A + H+ in the cytosol. 2-isopropylmalate synthase (EC 2.3.3.13), encoded by k141_17_2 or k141_17_5.
- 2-Isopropylmaleate + H2O <=> 3-Carboxy-3-hydroxy-4-methylpentanoate in the cytosol. 2-isopropylmalate hydratase (EC 4.2.1.33), encoded by k141_17_3 or k141_17_4 or (k141_17_3 and k141_17_4).
- 3-Methyl-2-oxobutanoate + L-Alanine <=> Pyruvate + L-Valine in the cytosol. Valine-pyruvate aminotransferase (EC 2.6.1.66), encoded by k141_35_330.
- H+ + 2 Pyruvate => (S)-2-Acetolactate + CO2 in the cytosol. Acetolactate synthase (EC 2.2.1.6), encoded by k141_10_7 or k141_18_53 or k141_49_487 or (k141_10_7 and k141_36_27) or (k141_18_53 and k141_36_27).
- (R)-2,3-Dihydroxy-3-methylbutanoate + Nicotinamide adenine dinucleotide phosphate <=> (S)-2-Acetolactate + H+ + Nicotinamide adenine dinucleotide phosphate - reduced in the cytosol. Ketol-acid reductoisomerase (2,3-dihydroxy-3-methylbutanoate) (EC 1.1.1.383, 1.1.1.86), encoded by k141_18_50.
- (R)-2,3-Dihydroxy-3-methylbutanoate => 3-Methyl-2-oxobutanoate + H2O in the cytosol. Dihydroxy-acid dehydratase (2,3-dihydroxy-3-methylbutanoate) (EC 4.2.1.9), encoded by k141_18_54.
- 2 methylbutyraldehyde + Nicotinamide adenine dinucleotide - reduced <=> H+ + Isobutanol + Nicotinamide adenine dinucleotide in the cytosol. IBHH, encoded by k141_47_34.
- 3-Carboxy-2-hydroxy-4-methylpentanoate + Nicotinamide adenine dinucleotide => 3-Carboxy-4-methyl-2-oxopentanoate + H+ + Nicotinamide adenine dinucleotide - reduced in the cytosol. 3-isopropylmalate dehydrogenase (EC 1.1.1.85), encoded by k141_17_6 or k141_18_46.
- 3-Carboxy-4-methyl-2-oxopentanoate + H+ => 4-Methyl-2-oxopentanoate + CO2 in the cytosol. 2-Oxo-4-methyl-3-carboxypentanoate decarboxylation (EC 1.1.1.85), encoded by k141_17_6 or k141_18_46 (can also be spontaneous).
- 3-Carboxy-2-hydroxy-4-methylpentanoate <=> 2-Isopropylmaleate + H2O in the cytosol. 3-isopropylmalate dehydratase (EC 4.2.1.33), encoded by k141_17_3 or k141_17_4 or (k141_17_3 and k141_17_4).
- 3-Methylbutanoic acid + ATP + Coenzyme A => AMP + Isovaleryl-CoA + Diphosphate in the cytosol. Isovaleryl CoA synthetase, encoded by k141_43_184.
- Flavin adenine dinucleotide oxidized + 2-methylbutanoyl-CoA => Trans-2-Methylbut-2-enoyl-CoA + Flavin adenine dinucleotide reduced + 4 H+ in the cytosol. MB2CFO, encoded by k141_10_22.
- 2-Methyl-3-oxopropanoate + Coenzyme A + Nicotinamide adenine dinucleotide => CO2 + Nicotinamide adenine dinucleotide - reduced + Propanoyl-CoA in the cytosol. Methylmalonate semialdehyde dehydrogenase (EC 1.2.1.27), encoded by k141_44_79.
- L-Threonine => 2-Oxobutanoate + Ammonium in the cytosol. L-threonine deaminase (EC 4.3.1.19), encoded by k141_18_53 or k141_19_4 or k141_20_34.
- 2-Oxobutanoate + Hydroxy ethyl Thiamin diphosphate => (S)-2-Aceto-2-hydroxybutanoate + Thiamine diphosphate in the cytosol. Isoleucine biosynthesi step i, encoded by k141_18_53.

Genes: k141_11_194, k141_10_7, k141_18_53, k141_49_487, k141_36_27, k141_18_54, k141_47_34, k141_8_52, k141_17_6, k141_18_46, k141_17_3, k141_17_4, k141_17_2, k141_17_5, k141_43_184, k141_18_50, k141_8_86, k141_10_22, k141_44_79, k141_19_4, k141_20_34, k141_42_27, k141_35_330

Subsystem: Valine, leucine, and isoleucine metabolism